Lactobacillus reuteri 100-23 (Tjmoutinho/Lactobacillus): Starch and sucrose metabolism
Organism: Limosilactobacillus reuteri subsp. rodentium
6 reactions and 5 genes.
The model file names no subsystems; reactions are grouped by the subsystem or pathway that their identifiers have in BiGG, VMH, KEGG or MetaCyc, so a group may be only a fragment of its pathway.

1. alpha,alpha-Trehalose:orthophosphate beta-D-glucosyltransferase (rxn01966_c), EC 2.4.1.64
   Phosphate + TRHL ⇌ D-Glucose + beta-D-Glucose 1-phosphate  (cytosol)
   Genes: 349123_._13_._peg_._1942

2. Maltose:phosphate 1-beta-D-glucosyltransferase (rxn01132_c), EC 2.4.1.8
   Phosphate + Maltose ⇌ D-Glucose + beta-D-Glucose 1-phosphate  (cytosol)
   Genes: 349123_._13_._peg_._1942

3. Maltodextrin glucosidase (maltotriose) (rxn05746_c), EC 2.4.1.8, 3.2.1.20
   H2O + Amylotriose ⇌ D-Glucose + Maltose  (cytosol)
   Genes: 349123_._13_._peg_._1961

4. maltose glucohydrolase (rxn00022_c), EC 3.2.1.20
   H2O + Maltose → 2 D-Glucose  (cytosol)
   Genes: 349123_._13_._peg_._1961 or 349123_._13_._peg_._796

5. beta-D-Glucose 1-phosphate 1,6-phosphomutase (rxn01967_c), EC 5.4.2.6
   beta-D-Glucose 1-phosphate ⇌ beta-D-Glucose 6-phosphate  (cytosol)
   Genes: 349123_._13_._peg_._1943 or 349123_._13_._peg_._1943

6. sucrose:phosphate alpha-D-glucosyltransferase (rxn00577_c), EC 2.4.1.7
   Phosphate + Sucrose ⇌ D-Fructose + Glucose-1-phosphate  (cytosol)
   Genes: 349123_._13_._peg_._1480